AGORA2 Bacteroides ureolyticus DSM 20703: Transport, periplasmatic
Organism: Bacteroides ureolyticus DSM 20703
192 reactions.

- meso-2,6-Diaminoheptanedioate [extracellular space] <-> meso-2,6-Diaminoheptanedioate [periplasm]. meso-2,6-Diaminoheptanedioate diffusion extracellular to periplasm, no gene assigned.
- meso-2,6-Diaminoheptanedioate [periplasm] + H+ [periplasm] <-> meso-2,6-Diaminoheptanedioate [cytosol] + H+ [cytosol]. meso-2,6-Diaminoheptanedioate transport via proton symport, reversible, periplasmatic, no gene assigned.
- 2-Demethylmenaquinone 8 [extracellular space] <-> 2-Demethylmenaquinone 8 [periplasm]. 2-Demethylmenaquinone 8 diffusion extracellular to periplasm, no gene assigned.
- 2-Demethylmenaquinone 8 [periplasm] + ATP [cytosol] + H2O [cytosol] -> 2-Demethylmenaquinone 8 [cytosol] + ADP [cytosol] + H+ [cytosol] + phosphate [cytosol]. 2-Demethylmenaquinone 8 uptake via ABC transporter, periplasmatic, no gene assigned.
- 7-Aminoclonazepam [extracellular space] <-> 7-Aminoclonazepam [periplasm]. 7-Aminoclonazepam diffusion extracellular to periplasm, no gene assigned.
- 7-Aminoclonazepam [periplasm] <-> 7-Aminoclonazepam [cytosol]. 7-Aminoclonazepam transport, reversible, hypothetical reaction, periplasmatic, no gene assigned.
- Acetate [extracellular space] <-> Acetate [periplasm]. acetate diffusion extracellular to periplasm, no gene assigned.
- Acetate [periplasm] <-> Acetate [cytosol]. acetate transporter, periplasmatic, no gene assigned.
- 2-Oxoglutarate [extracellular space] <-> 2-Oxoglutarate [periplasm]. 2-Oxoglutarate diffusion extracellular to periplasm, no gene assigned.
- 2-Oxoglutarate [periplasm] + H+ [periplasm] <-> 2-Oxoglutarate [cytosol] + H+ [cytosol]. 2-oxoglutarate reversible transport via symport, periplasmatic, no gene assigned.
- L-alanyl-L-aspartate [extracellular space] <-> L-alanyl-L-aspartate [periplasm]. L-alanyl-L-aspartate diffusion extracellular to periplasm, no gene assigned.
- L-alanyl-L-aspartate [periplasm] + ATP [cytosol] + H2O [cytosol] -> ADP [cytosol] + L-alanyl-L-aspartate [cytosol] + H+ [cytosol] + phosphate [cytosol]. L-alanyl-L-aspartate transport via ABC system, periplasmatic, no gene assigned.
- L-alanyl-L-glutamine [extracellular space] <-> L-alanyl-L-glutamine [periplasm]. L-alanyl-L-glutamine diffusion extracellular to periplasm, no gene assigned.
- L-alanyl-L-glutamine [periplasm] + ATP [cytosol] + H2O [cytosol] -> ADP [cytosol] + L-alanyl-L-glutamine [cytosol] + H+ [cytosol] + phosphate [cytosol]. L-alanyl-L-glutamine transport via ABC system, periplasmatic, no gene assigned.
- L-alanyl-L-glutamate [extracellular space] <-> L-alanyl-L-glutamate [periplasm]. L-alanyl-L-glutamate diffusion extracellular to periplasm, no gene assigned.
- L-alanyl-L-glutamate [periplasm] + ATP [cytosol] + H2O [cytosol] -> ADP [cytosol] + L-alanyl-L-glutamate [cytosol] + H+ [cytosol] + phosphate [cytosol]. L-alanyl-L-glutamate transport via ABC system, periplasmatic, no gene assigned.
- L-alanylglycine [extracellular space] <-> L-alanylglycine [periplasm]. L-alanylglycine diffusion extracellular to periplasm, no gene assigned.
- L-alanylglycine [periplasm] + ATP [cytosol] + H2O [cytosol] -> ADP [cytosol] + L-alanylglycine [cytosol] + H+ [cytosol] + phosphate [cytosol]. L-alanylglycine transport via ABC system, periplasmatic, no gene assigned.
- L-alanyl-L-histidine [extracellular space] <-> L-alanyl-L-histidine [periplasm]. L-alanyl-L-histidine diffusion extracellular to periplasm, no gene assigned.
- L-alanyl-L-histidine [periplasm] + ATP [cytosol] + H2O [cytosol] -> ADP [cytosol] + L-alanyl-L-histidine [cytosol] + H+ [cytosol] + phosphate [cytosol]. L-alanyl-L-histidine transport via ABC system, periplasmatic, no gene assigned.
- L-alanyl-L-leucine [extracellular space] <-> L-alanyl-L-leucine [periplasm]. L-alanyl-L-leucine diffusion extracellular to periplasm, no gene assigned.
- L-alanyl-L-leucine [periplasm] + ATP [cytosol] + H2O [cytosol] -> ADP [cytosol] + L-alanyl-L-leucine [cytosol] + H+ [cytosol] + phosphate [cytosol]. L-alanyl-L-leucine transport via ABC system, periplasmatic, no gene assigned.
- L-alanyl-L-threonine [extracellular space] <-> L-alanyl-L-threonine [periplasm]. L-alanyl-L-threonine diffusion extracellular to periplasm, no gene assigned.
- L-alanyl-L-threonine [periplasm] + ATP [cytosol] + H2O [cytosol] -> ADP [cytosol] + L-alanyl-L-threonine [cytosol] + H+ [cytosol] + phosphate [cytosol]. L-alanyl-L-threonine transport via ABC system, periplasmatic, no gene assigned.
- 7-Amino Nitrozepam [extracellular space] <-> 7-Amino Nitrozepam [periplasm]. 7-Amino Nitrozepam diffusion extracellular to periplasm, no gene assigned.
- 7-Amino Nitrozepam [periplasm] <-> 7-Amino Nitrozepam [cytosol]. 7-Amino Nitrozepam transport, reversible, hypothetical reaction, periplasmatic, no gene assigned.
- L-asparagine [extracellular space] <-> L-asparagine [periplasm]. L-asparagine diffusion extracellular to periplasm, no gene assigned.
- L-asparagine [periplasm] + H+ [periplasm] <-> L-asparagine [cytosol] + H+ [cytosol]. L-asparagine reversible transport via proton symport, periplasmatic, no gene assigned.
- L-aspartate [extracellular space] <-> L-aspartate [periplasm]. L-aspartate diffusion extracellular to periplasm, no gene assigned.
- L-aspartate [periplasm] + 3 H+ [periplasm] -> L-aspartate [cytosol] + 3 H+ [cytosol]. L-asparate transport via proton symport (3 H), periplasmatic, no gene assigned.
- calcium(2+) [extracellular space] <-> calcium(2+) [periplasm]. calcium(2+) diffusion extracellular to periplasm (EC 3.6.3.8), no gene assigned.
- calcium(2+) [periplasm] + H+ [cytosol] -> calcium(2+) [cytosol] + H+ [periplasm]. Calcium transport via proton antiport, irreversible, periplasmatic, no gene assigned.
- ATP [cytosol] + Cadmium [cytosol] + H2O [cytosol] -> ADP [cytosol] + Cadmium [periplasm] + H+ [cytosol] + phosphate [cytosol]. cadmium transport out via ABC system, periplasmatic, no gene assigned.
- Cadmium [extracellular space] <-> Cadmium [periplasm]. Cadmium diffusion extracellular to periplasm, no gene assigned.
- L-cysteinylglycine [extracellular space] <-> L-cysteinylglycine [periplasm]. L-cysteinylglycine diffusion extracellular to periplasm, no gene assigned.
- ATP [cytosol] + L-cysteinylglycine [periplasm] + H2O [cytosol] -> ADP [cytosol] + L-cysteinylglycine [cytosol] + H+ [cytosol] + phosphate [cytosol]. L-cysteinylglycine transport via ABC system, periplasmatic, no gene assigned.
- Chloramphenicol [extracellular space] <-> Chloramphenicol [periplasm]. Chloramphenicol diffusion extracellular to periplasm, no gene assigned.
- Chloramphenicol [periplasm] <-> Chloramphenicol [cytosol]. Chloramphenicol transport, reversible, hypothetical reaction, periplasmatic, no gene assigned.
- Choline [extracellular space] <-> Choline [periplasm]. Choline diffusion extracellular to periplasm, no gene assigned.
- Choline [periplasm] + H+ [periplasm] <-> Choline [cytosol] + H+ [cytosol]. choline transport via proton symport, reversible, periplasmatic, no gene assigned.
- Chloride [extracellular space] <-> Chloride [periplasm]. Chloride diffusion extracellular to periplasm, no gene assigned.
- Chloride [periplasm] <-> Chloride [cytosol]. Major Facilitator(MFS) TCDB:2.A.1.14.6, periplasmatic, no gene assigned.
- CO2 [extracellular space] <-> CO2 [periplasm]. carbon dioxide diffusion extracellular to periplasm, no gene assigned.
- CO2 [periplasm] <-> CO2 [cytosol]. CO2 Transporter via Diffusion, periplasmatic, no gene assigned.
- Co2+ [extracellular space] <-> Co2+ [periplasm]. Co2+ diffusion extracellular to periplasm, no gene assigned.
- Co2+ [cytosol] <-> Co2+ [periplasm]. cobalt transport in/out via permease (no H+), periplasmatic, no gene assigned.
- Cu2+ [extracellular space] <-> Cu2+ [periplasm]. Cu2+ diffusion extracellular to periplasm, no gene assigned.
- ATP [cytosol] + Cu2+ [periplasm] + H2O [cytosol] -> ADP [cytosol] + Cu2+ [cytosol] + H+ [cytosol] + phosphate [cytosol]. Copper transport via ABC system, periplasmatic, no gene assigned.
- ATP [cytosol] + Cu2+ [cytosol] + H2O [cytosol] -> ADP [cytosol] + Cu2+ [periplasm] + H+ [cytosol] + phosphate [cytosol]. Copper export via ATPase, periplasmatic, no gene assigned.
- Clonazepam [extracellular space] <-> Clonazepam [periplasm]. Clonazepam diffusion extracellular to periplasm, no gene assigned.
- Clonazepam [periplasm] <-> Clonazepam [cytosol]. Clonazepam transport, reversible, hypothetical reaction, periplasmatic, no gene assigned.
- Fe2+ [extracellular space] <-> Fe2+ [periplasm]. Fe2+ diffusion extracellular to periplasm, no gene assigned.
- ATP [cytosol] + Fe2+ [periplasm] + H2O [cytosol] -> ADP [cytosol] + Fe2+ [cytosol] + H+ [cytosol] + phosphate [cytosol]. iron (II) transport via ABC system, periplasmatic, no gene assigned.
- Fe3+ [extracellular space] <-> Fe3+ [periplasm]. Fe3+ diffusion extracellular to periplasm, no gene assigned.
- ATP [cytosol] + Fe3+ [periplasm] + H2O [cytosol] -> ADP [cytosol] + Fe3+ [cytosol] + H+ [cytosol] + phosphate [cytosol]. iron (III) transport via ABC system, periplasmatic (EC 3.6.3.30), no gene assigned.
- Folate [extracellular space] <-> Folate [periplasm]. Folate diffusion extracellular to periplasm, no gene assigned.
- Folate [periplasm] + H+ [periplasm] <-> Folate [cytosol] + H+ [cytosol]. FOLt, periplasmatic, no gene assigned.
- Fumarate [extracellular space] <-> Fumarate [periplasm]. Fumarate diffusion extracellular to periplasm, no gene assigned.
- Fumarate [periplasm] + H+ [periplasm] <-> Fumarate [cytosol] + H+ [cytosol]. fumarate reversible transport via symport, periplasmatic, no gene assigned.
- L-glutamate [extracellular space] <-> L-glutamate [periplasm]. L-glutamate diffusion extracellular to periplasm, no gene assigned.
- L-glutamate [periplasm] + H+ [periplasm] <-> L-glutamate [cytosol] + H+ [cytosol]. L-glutamate transport via proton symport, reversible, periplasmatic, no gene assigned.
- L-glutamate [periplasm] + Sodium [periplasm] -> L-glutamate [cytosol] + Sodium [cytosol]. Major Facilitator (Mfs) Tcdb:2.A.18.6.3, periplasmatic, no gene assigned.
- Glycyl-L-asparagine [extracellular space] <-> Glycyl-L-asparagine [periplasm]. Glycyl-L-asparagine diffusion extracellular to periplasm, no gene assigned.
- ATP [cytosol] + Glycyl-L-asparagine [periplasm] + H2O [cytosol] -> ADP [cytosol] + Glycyl-L-asparagine [cytosol] + H+ [cytosol] + phosphate [cytosol]. Glycyl-L-asparagine transport via ABC system, periplasmatic, no gene assigned.
- Glycyl-L-aspartate [extracellular space] <-> Glycyl-L-aspartate [periplasm]. Glycyl-L-aspartate diffusion extracellular to periplasm, no gene assigned.
- ATP [cytosol] + Glycyl-L-aspartate [periplasm] + H2O [cytosol] -> ADP [cytosol] + Glycyl-L-aspartate [cytosol] + H+ [cytosol] + phosphate [cytosol]. Glycyl-L-aspartate transport via ABC system, periplasmatic, no gene assigned.
- Gly-Cys [extracellular space] <-> Gly-Cys [periplasm]. Gly-Cys diffusion extracellular to periplasm, no gene assigned.
- ATP [cytosol] + Gly-Cys [periplasm] + H2O [cytosol] -> ADP [cytosol] + Gly-Cys [cytosol] + H+ [cytosol] + phosphate [cytosol]. Gly-Cys ABC transporter, periplasmatic, no gene assigned.
- Glycyl-L-glutamine [extracellular space] <-> Glycyl-L-glutamine [periplasm]. Glycyl-L-glutamine diffusion extracellular to periplasm, no gene assigned.
- ATP [cytosol] + Glycyl-L-glutamine [periplasm] + H2O [cytosol] -> ADP [cytosol] + Glycyl-L-glutamine [cytosol] + H+ [cytosol] + phosphate [cytosol]. Glycyl-L-glutamine transport via ABC system, periplasmatic, no gene assigned.
- Glycyl-L-glutamate [extracellular space] <-> Glycyl-L-glutamate [periplasm]. Glycyl-L-glutamate diffusion extracellular to periplasm, no gene assigned.
- ATP [cytosol] + Glycyl-L-glutamate [periplasm] + H2O [cytosol] -> ADP [cytosol] + Glycyl-L-glutamate [cytosol] + H+ [cytosol] + phosphate [cytosol]. Glycyl-L-glutamate transport via ABC system, periplasmatic, no gene assigned.
- Glycylleucine [extracellular space] <-> Glycylleucine [periplasm]. Glycylleucine diffusion extracellular to periplasm, no gene assigned.
- Glycylleucine [periplasm] + H+ [periplasm] -> Glycylleucine [cytosol] + H+ [cytosol]. Transport of Glycylleucine by the Apical Pept1 Amino Acid Transporters, periplasmatic, no gene assigned.
- Glycyl-L-methionine [extracellular space] <-> Glycyl-L-methionine [periplasm]. Glycyl-L-methionine diffusion extracellular to periplasm, no gene assigned.
- ATP [cytosol] + Glycyl-L-methionine [periplasm] + H2O [cytosol] -> ADP [cytosol] + Glycyl-L-methionine [cytosol] + H+ [cytosol] + phosphate [cytosol]. Glycyl-L-methionine transport via ABC system, periplasmatic, no gene assigned.
- Glycylphenylalanine [extracellular space] <-> Glycylphenylalanine [periplasm]. Glycylphenylalanine diffusion extracellular to periplasm, no gene assigned.
- ATP [cytosol] + Glycylphenylalanine [periplasm] + H2O [cytosol] -> ADP [cytosol] + Glycylphenylalanine [cytosol] + H+ [cytosol] + phosphate [cytosol]. Glycyl-L-phenylalanine transport via ABC system, periplasmatic, no gene assigned.
- Glycylproline [extracellular space] <-> Glycylproline [periplasm]. Glycylproline diffusion extracellular to periplasm, no gene assigned.
- ATP [cytosol] + Glycylproline [periplasm] + H2O [cytosol] -> ADP [cytosol] + Glycylproline [cytosol] + H+ [cytosol] + phosphate [cytosol]. Glycyl-L-proline transport via ABC system, periplasmatic, no gene assigned.
- Glycyl-L-tyrosine [extracellular space] <-> Glycyl-L-tyrosine [periplasm]. Glycyl-L-tyrosine diffusion extracellular to periplasm, no gene assigned.
- ATP [cytosol] + Glycyl-L-tyrosine [periplasm] + H2O [cytosol] -> ADP [cytosol] + Glycyl-L-tyrosine [cytosol] + H+ [cytosol] + phosphate [cytosol]. Glycyl-L-tyrosine transport via ABC system, periplasmatic, no gene assigned.
- H2O [extracellular space] <-> H2O [periplasm]. Water diffusion extracellular to periplasm, no gene assigned.
- H2O [periplasm] <-> H2O [cytosol]. H2O Transport via Diffusion, periplasmatic, no gene assigned.
- Hydrogen sulfide [extracellular space] <-> Hydrogen sulfide [periplasm]. Hydrogen sulfide diffusion extracellular to periplasm, no gene assigned.
- ATP [cytosol] + H2O [cytosol] + Hg2+ [cytosol] -> ADP [cytosol] + H+ [cytosol] + Hg2+ [periplasm] + phosphate [cytosol]. Mercury (Hg+2) ABC transporter, periplasmatic, no gene assigned.
- Hg2+ [extracellular space] <-> Hg2+ [periplasm]. Hg2+ diffusion extracellular to periplasm, no gene assigned.
- L-histidine [extracellular space] <-> L-histidine [periplasm]. L-histidine diffusion extracellular to periplasm, no gene assigned.
- H+ [periplasm] + L-histidine [periplasm] <-> H+ [cytosol] + L-histidine [cytosol]. L-histidine reversible transport via proton symport, periplasmatic, no gene assigned.
- Hypoxanthine [extracellular space] <-> Hypoxanthine [periplasm]. Hypoxanthine diffusion extracellular to periplasm, no gene assigned.
- Hypoxanthine [periplasm] <-> Hypoxanthine [cytosol]. Hypoxanthine Transport, periplasmatic, no gene assigned.
- H+ [extracellular space] <-> H+ [periplasm]. proton diffusion extracellular to periplasm, no gene assigned.
- L-isoleucine [extracellular space] <-> L-isoleucine [periplasm]. L-isoleucine diffusion extracellular to periplasm, no gene assigned.
- H+ [periplasm] + L-isoleucine [periplasm] <-> H+ [cytosol] + L-isoleucine [cytosol]. L-isoleucine reversible transport via proton symport, periplasmatic, no gene assigned.
- L-isoleucine [periplasm] + Sodium [periplasm] -> L-isoleucine [cytosol] + Sodium [cytosol]. Transport of L-Isoleucine  via Sodium Symport, periplasmatic, no gene assigned.
- potassium [extracellular space] <-> potassium [periplasm]. potassium diffusion extracellular to periplasm, no gene assigned.
- potassium [periplasm] <-> potassium [cytosol]. potassium transport via uniport reversible (facilitated diffusion), periplasmatic, no gene assigned.
- L-lactate [extracellular space] <-> L-lactate [periplasm]. L-lactate diffusion extracellular to periplasm, no gene assigned.
- H+ [periplasm] + L-lactate [periplasm] <-> H+ [cytosol] + L-lactate [cytosol]. L-Lactate Reversible Transport via Proton Symport, periplasmatic, no gene assigned.
- L-leucine [extracellular space] <-> L-leucine [periplasm]. L-leucine diffusion extracellular to periplasm, no gene assigned.
- H+ [periplasm] + L-leucine [periplasm] <-> H+ [cytosol] + L-leucine [cytosol]. L-leucine reversible transport via proton symport, periplasmatic, no gene assigned.
- L-leucine [periplasm] + Sodium [periplasm] -> L-leucine [cytosol] + Sodium [cytosol]. Transport of L-Leucine via Sodium Symport, periplasmatic, no gene assigned.
- L-lysine [extracellular space] <-> L-lysine [periplasm]. L-lysine diffusion extracellular to periplasm, no gene assigned.
- ATP [cytosol] + H2O [cytosol] + L-lysine [periplasm] -> ADP [cytosol] + H+ [cytosol] + L-lysine [cytosol] + phosphate [cytosol]. L-lysine transport via ABC system, periplasmatic (EC 3.6.3.21), no gene assigned.
- L-malate [extracellular space] <-> L-malate [periplasm]. (S)-malate(2-) diffusion extracellular to periplasm, no gene assigned.
- L-malate [periplasm] + Sodium [periplasm] <-> L-malate [cytosol] + Sodium [cytosol]. na1[c]/malate symporter, periplasmatic, no gene assigned.
- H+ [periplasm] + L-malate [periplasm] -> H+ [cytosol] + L-malate [cytosol]. L malate transport in via proton symport, periplasmatic, no gene assigned.
- L-methionyl-L-alanine [extracellular space] <-> L-methionyl-L-alanine [periplasm]. L-methionyl-L-alanine diffusion extracellular to periplasm, no gene assigned.
- ATP [cytosol] + H2O [cytosol] + L-methionyl-L-alanine [periplasm] -> ADP [cytosol] + H+ [cytosol] + L-methionyl-L-alanine [cytosol] + phosphate [cytosol]. L-methionyl-L-alanine transport via ABC system, periplasmatic, no gene assigned.
- L-methionine-R-sulfoxide [extracellular space] <-> L-methionine-R-sulfoxide [periplasm]. L-methionine-R-sulfoxide diffusion extracellular to periplasm, no gene assigned.
- ATP [cytosol] + H2O [cytosol] + L-methionine-R-sulfoxide [periplasm] -> ADP [cytosol] + H+ [cytosol] + L-methionine-R-sulfoxide [cytosol] + phosphate [cytosol]. L-methionine R-oxide transport via ABC system, periplasmatic, no gene assigned.
- L-Methionine Sulfoxide [extracellular space] <-> L-Methionine Sulfoxide [periplasm]. L-Methionine Sulfoxide diffusion extracellular to periplasm, no gene assigned.
- ATP [cytosol] + H2O [cytosol] + L-Methionine Sulfoxide [periplasm] -> ADP [cytosol] + H+ [cytosol] + L-Methionine Sulfoxide [cytosol] + phosphate [cytosol]. L-methionine S-oxide transport via ABC system, periplasmatic, no gene assigned.
- D-Methionine [extracellular space] <-> D-Methionine [periplasm]. D-Methionine diffusion extracellular to periplasm, no gene assigned.
- ATP [cytosol] + H2O [cytosol] + D-Methionine [periplasm] -> ADP [cytosol] + H+ [cytosol] + D-Methionine [cytosol] + phosphate [cytosol]. D-methionine transport via ABC system, periplasmatic, no gene assigned.
- L-methionine [extracellular space] <-> L-methionine [periplasm]. L-methionine diffusion extracellular to periplasm, no gene assigned.
- ATP [cytosol] + H2O [cytosol] + L-methionine [periplasm] -> ADP [cytosol] + H+ [cytosol] + L-methionine [cytosol] + phosphate [cytosol]. L-methionine transport via ABC system, periplasmatic, no gene assigned.
- magnesium [extracellular space] <-> magnesium [periplasm]. magnesium diffusion extracellular to periplasm, no gene assigned.
- ATP [cytosol] + H2O [cytosol] + magnesium [periplasm] -> ADP [cytosol] + H+ [cytosol] + magnesium [cytosol] + phosphate [cytosol]. magnesium transport via ABC system, periplasmatic, no gene assigned.
- Menaquinone 8 [cytosol] <-> Menaquinone 8 [periplasm]. Menaquinone Secretion/ Uptake (Menaquinone 8), periplasmatic, no gene assigned.
- Menaquinone 8 [extracellular space] <-> Menaquinone 8 [periplasm]. Menaquinone 8 diffusion extracellular to periplasm, no gene assigned.
- Mn2+ [extracellular space] <-> Mn2+ [periplasm]. Mn2+ diffusion extracellular to periplasm, no gene assigned.
- H+ [periplasm] + Mn2+ [periplasm] -> H+ [cytosol] + Mn2+ [cytosol]. manganese transport in via proton symport, periplasmatic, no gene assigned.
- Sodium [extracellular space] <-> Sodium [periplasm]. Sodium diffusion extracellular to periplasm, no gene assigned.
- H+ [cytosol] + Nicotinate [cytosol] <-> H+ [periplasm] + Nicotinate [periplasm]. Nicotinic acid transport by proton symport reversible, periplasmatic, no gene assigned.
- Nicotinate [extracellular space] <-> Nicotinate [periplasm]. Nicotinate diffusion extracellular to periplasm, no gene assigned.
- H+ [periplasm] + Sodium [cytosol] -> H+ [cytosol] + Sodium [periplasm]. sodium transport out via proton antiport, periplasmatic, no gene assigned.
- Nitrosochloramphenicol [extracellular space] <-> Nitrosochloramphenicol [periplasm]. Nitrosochloramphenicol diffusion extracellular to periplasm, no gene assigned.
- Nitrosochloramphenicol [periplasm] <-> Nitrosochloramphenicol [cytosol]. Nitrosochloramphenicol transport, reversible, hypothetical reaction, periplasmatic, no gene assigned.
- Ammonium [periplasm] <-> Ammonium [cytosol]. Transport of Ammonium ion, periplasmatic, no gene assigned.
- Ammonium [extracellular space] <-> Ammonium [periplasm]. Ammonium diffusion extracellular to periplasm, no gene assigned.
- Nitrite [extracellular space] <-> Nitrite [periplasm]. Nitrite diffusion extracellular to periplasm, no gene assigned.
- Nitrate [extracellular space] <-> Nitrate [periplasm]. Nitrate diffusion extracellular to periplasm, no gene assigned.
- Nitrazepam, Benzalin, Neozepam [extracellular space] <-> Nitrazepam, Benzalin, Neozepam [periplasm]. Nitrazepam, Benzalin, Neozepam diffusion extracellular to periplasm, no gene assigned.
- Nitrazepam, Benzalin, Neozepam [periplasm] <-> Nitrazepam, Benzalin, Neozepam [cytosol]. Nitrazepam transport, reversible, hypothetical reaction, periplasmatic, no gene assigned.
- O2 [extracellular space] <-> O2 [periplasm]. O2 diffusion extracellular to periplasm, no gene assigned.
- O2 [periplasm] <-> O2 [cytosol]. O2 Transport (Diffusion), periplasmatic, no gene assigned.
- octadecanoate (n-C18:0) [extracellular space] <-> octadecanoate (n-C18:0) [periplasm]. octadecanoate (n-C18:0) diffusion extracellular to periplasm, no gene assigned.
- H+ [periplasm] + octadecanoate (n-C18:0) [periplasm] -> H+ [cytosol] + octadecanoate (n-C18:0) [cytosol]. Octadecanoate transport via proton symport, periplasmatic, no gene assigned.
- Ornithine [extracellular space] <-> Ornithine [periplasm]. Ornithine diffusion extracellular to periplasm, no gene assigned.
- ATP [cytosol] + H2O [cytosol] + Ornithine [periplasm] -> ADP [cytosol] + H+ [cytosol] + Ornithine [cytosol] + phosphate [cytosol]. ornithine transport via ABC system, periplasmatic (EC 3.6.3.21), no gene assigned.
- Lead [extracellular space] <-> Lead [periplasm]. Lead diffusion extracellular to periplasm, no gene assigned.
- ATP [cytosol] + H2O [cytosol] + Lead [cytosol] -> ADP [cytosol] + H+ [cytosol] + Lead [periplasm] + phosphate [cytosol]. Lead (Pb+2) ABC transporter, periplasmatic, no gene assigned.
- p-Cresol [extracellular space] <-> p-Cresol [periplasm]. p-Cresol diffusion extracellular to periplasm, no gene assigned.
- H+ [periplasm] + p-Cresol [periplasm] <-> H+ [cytosol] + p-Cresol [cytosol]. p-cresol transport via proton symport, periplasmatic, no gene assigned.
- Polysulfide [extracellular space] <-> Polysulfide [periplasm]. Polysulfide diffusion extracellular to periplasm, no gene assigned.
- Protoheme [extracellular space] <-> Protoheme [periplasm]. Protoheme diffusion extracellular to periplasm, no gene assigned.
- ATP [cytosol] + H2O [cytosol] + Protoheme [periplasm] -> ADP [cytosol] + H+ [cytosol] + Protoheme [cytosol] + phosphate [cytosol]. Heme transport via ABC system, periplasmatic, no gene assigned.
- L-phenylalanine [extracellular space] <-> L-phenylalanine [periplasm]. L-phenylalanine diffusion extracellular to periplasm, no gene assigned.
- Pimelate [extracellular space] <-> Pimelate [periplasm]. Pimelate diffusion extracellular to periplasm, no gene assigned.
- Pimelate [periplasm] <-> Pimelate [cytosol]. pimelate transport via diffusion, reversible, periplasmatic, no gene assigned.
- ATP [cytosol] + H2O [cytosol] + phosphate [periplasm] -> ADP [cytosol] + H+ [cytosol] + 2 phosphate [cytosol]. phosphate transport via ABC system, periplasmatic, no gene assigned.
- H+ [periplasm] + phosphate [periplasm] <-> H+ [cytosol] + phosphate [cytosol]. Transport of Orthophosphate, periplasmatic, no gene assigned.
- phosphate [extracellular space] <-> phosphate [periplasm]. hydrogenphosphate diffusion extracellular to periplasm, no gene assigned.
- (R)-Pantothenate [extracellular space] <-> (R)-Pantothenate [periplasm]. (R)-Pantothenate diffusion extracellular to periplasm, no gene assigned.
- Sodium [periplasm] + (R)-Pantothenate [periplasm] -> Sodium [cytosol] + (R)-Pantothenate [cytosol]. Pantothenate sodium symporter, periplasmatic, no gene assigned.
- H+ [cytosol] + Diphosphate [cytosol] -> H+ [periplasm] + Diphosphate [periplasm]. Diphosphate export via proton symport, periplasmatic, no gene assigned.
- Diphosphate [extracellular space] <-> Diphosphate [periplasm]. Diphosphate diffusion extracellular to periplasm, no gene assigned.
- L-proline [extracellular space] <-> L-proline [periplasm]. L-proline diffusion extracellular to periplasm, no gene assigned.
- H+ [periplasm] + L-proline [periplasm] <-> H+ [cytosol] + L-proline [cytosol]. L-Proline Reversible Transport via Proton Symport, periplasmatic, no gene assigned.
- Pyridoxamine [extracellular space] <-> Pyridoxamine [periplasm]. Pyridoxamine diffusion extracellular to periplasm, no gene assigned.
- ATP [cytosol] + H2O [cytosol] + Pyridoxamine [periplasm] -> ADP [cytosol] + H+ [cytosol] + phosphate [cytosol] + Pyridoxamine [cytosol]. Pyridoxamine transport via ECF transporter, periplasmatic, no gene assigned.
- Pyridoxine [extracellular space] <-> Pyridoxine [periplasm]. Pyridoxine diffusion extracellular to periplasm, no gene assigned.
- ATP [cytosol] + H2O [cytosol] + Pyridoxine [periplasm] -> ADP [cytosol] + H+ [cytosol] + phosphate [cytosol] + Pyridoxine [cytosol]. Pyridoxine transport via ECF transporter, periplasmatic, no gene assigned.
- Pyridoxal [extracellular space] <-> Pyridoxal [periplasm]. Pyridoxal diffusion extracellular to periplasm, no gene assigned.
- ATP [cytosol] + H2O [cytosol] + Pyridoxal [periplasm] -> ADP [cytosol] + H+ [cytosol] + phosphate [cytosol] + Pyridoxal [cytosol]. Pyridoxal transport via ECF transporter, periplasmatic, no gene assigned.
- ATP [cytosol] + H2O [cytosol] + Ubiquinone-8 [periplasm] -> ADP [cytosol] + H+ [cytosol] + phosphate [cytosol] + Ubiquinone-8 [cytosol]. Ubiquinone-8 uptake via ABC transporter, periplasmatic, no gene assigned.
- Ubiquinone-8 [extracellular space] <-> Ubiquinone-8 [periplasm]. Ubiquinone-8 diffusion extracellular to periplasm, no gene assigned.
- R406 [extracellular space] <-> R406 [periplasm]. R406 diffusion extracellular to periplasm, no gene assigned.
- R788 (Fostamatinib) [extracellular space] <-> R788 (Fostamatinib) [periplasm]. R788 (Fostamatinib) diffusion extracellular to periplasm, no gene assigned.
- Siroheme [extracellular space] <-> Siroheme [periplasm]. Siroheme diffusion extracellular to periplasm, no gene assigned.
- ATP [cytosol] + H2O [cytosol] + Siroheme [periplasm] -> ADP [cytosol] + H+ [cytosol] + phosphate [cytosol] + Siroheme [cytosol]. Siroheme transport via ABC system, periplasmatic, no gene assigned.
- sulfate [extracellular space] <-> sulfate [periplasm]. sulfate diffusion extracellular to periplasm, no gene assigned.
- H+ [periplasm] + sulfate [periplasm] <-> H+ [cytosol] + sulfate [cytosol]. sulfate transport in via proton symport, periplasmatic, no gene assigned.
- Spermidine [extracellular space] <-> Spermidine [periplasm]. Spermidine diffusion extracellular to periplasm, no gene assigned.
- ATP [cytosol] + H2O [cytosol] + Spermidine [periplasm] -> ADP [cytosol] + H+ [cytosol] + phosphate [cytosol] + Spermidine [cytosol]. spermidine transport via ABC system, periplasmatic (EC 3.6.3.31), no gene assigned.
- Succinate [extracellular space] <-> Succinate [periplasm]. Succinate diffusion extracellular to periplasm, no gene assigned.
- 3 H+ [periplasm] + Succinate [periplasm] -> 3 H+ [cytosol] + Succinate [cytosol]. Succintate transport via proton symport (3 H), periplasmatic, no gene assigned.
- H+ [periplasm] + Succinate [periplasm] <-> H+ [cytosol] + Succinate [cytosol]. succinate transport via proton symport, periplasmatic, no gene assigned.
- Taurine [extracellular space] <-> Taurine [periplasm]. Taurine diffusion extracellular to periplasm, no gene assigned.
- ATP [cytosol] + H2O [cytosol] + Taurine [periplasm] -> ADP [cytosol] + H+ [cytosol] + phosphate [cytosol] + Taurine [cytosol]. taurine transport via ABC system, periplasmatic (EC 3.6.3.36), no gene assigned.
- Trimethylamine N-oxide [extracellular space] <-> Trimethylamine N-oxide [periplasm]. Trimethylamine N-oxide diffusion extracellular to periplasm, no gene assigned.
- trimethylamine [extracellular space] <-> trimethylamine [periplasm]. trimethylamine diffusion extracellular to periplasm, no gene assigned.
- tetradecanoate (n-C14:0) [extracellular space] <-> tetradecanoate (n-C14:0) [periplasm]. tetradecanoate (n-C14:0) diffusion extracellular to periplasm, no gene assigned.
- H+ [periplasm] + tetradecanoate (n-C14:0) [periplasm] -> H+ [cytosol] + tetradecanoate (n-C14:0) [cytosol]. Tetradecanoate transport via proton symport, periplasmatic, no gene assigned.
- uracil [extracellular space] <-> uracil [periplasm]. uracil diffusion extracellular to periplasm, no gene assigned.
- H+ [periplasm] + uracil [periplasm] <-> H+ [cytosol] + uracil [cytosol]. uracil transport in via proton symport reversible, periplasmatic, no gene assigned.
- L-valine [extracellular space] <-> L-valine [periplasm]. L-valine diffusion extracellular to periplasm, no gene assigned.
- H+ [periplasm] + L-valine [periplasm] <-> H+ [cytosol] + L-valine [cytosol]. L-valine reversible transport via proton symport, periplasmatic, no gene assigned.
- Sodium [periplasm] + L-valine [periplasm] -> Sodium [cytosol] + L-valine [cytosol]. L-Valine Transport in via Sodium Symport, periplasmatic, no gene assigned.
- Zinc [extracellular space] <-> Zinc [periplasm]. Zinc diffusion extracellular to periplasm, no gene assigned.
- ATP [cytosol] + H2O [cytosol] + Zinc [periplasm] -> ADP [cytosol] + H+ [cytosol] + phosphate [cytosol] + Zinc [cytosol]. zinc transport via ABC system, periplasmatic (EC 3.6.3.5), no gene assigned.